Amino sugar and nucleotide sugar metabolism in Metallosphaera cuprina (strain Ar-4)
Subsystem of Path2Models BMID000000141312, a genome-scale metabolic model of Metallosphaera cuprina (strain Ar-4). It holds 14 reactions and 11 genes.
The model assigns no subsystems; reactions are grouped by the KEGG pathway of their KEGG reaction, so a group may be only a fragment of its pathway. Arrows are two-way because the pipeline did not curate directions.

- H2O + UDP-alpha-D-6-sulfoquinovose ⇌ UDP-D-glucose(2-) + HSO(3)(-) in the intracellular. UDP-6-sulfo-6-deoxyglucose sulfohydrolase (EC 3.13.1.1), encoded by MetaCyc_GHTI_1853_MONOMER.
- UDP-D-glucose(2-) ⇌ UDP-alpha-D-galactose in the intracellular. UDP-glucose 4-epimerase (EC 5.1.3.2), encoded by MCUP_RS08975.
- beta-D-fructofuranose 6-phosphate(2-) ⇌ alpha-D-glucose 6-phosphate(2-) in the intracellular. alpha-D-Glucose 6-phosphate ketol-isomerase (EC 5.3.1.9), encoded by MCUP_RS02185.
- alpha-D-glucose 6-phosphate(2-) ⇌ alpha-D-glucose 1-phosphate(2-) in the intracellular. alpha-D-Glucose 1-phosphate 1,6-phosphomutase (EC 5.4.2.10, 5.4.2.2, 5.4.2.5, 5.4.2.6, 5.4.2.8), encoded by glmM or MetaCyc_GHTI_1873_MONOMER.
- H(+) + alpha-D-glucose 6-phosphate(2-) + ADP ⇌ ATP + alpha-D-glucose in the intracellular. ATP:alpha-D-glucose 6-phosphotransferase (EC 2.7.1.1, 2.7.1.2), encoded by MetaCyc_GHTI_869_MONOMER.
- beta-D-fructofuranose 6-phosphate(2-) ⇌ D-mannopyranose 6-phosphate(2-) in the intracellular. D-mannose-6-phosphate aldose-ketose-isomerase (EC 5.3.1.8), encoded by MCUP_RS02185 or MetaCyc_GHTI_438_MONOMER.
- alpha-D-mannose 1-phosphate(2-) ⇌ D-mannopyranose 6-phosphate(2-) in the intracellular. D-mannose 6-phosphate 1,6-phosphomutase (EC 5.4.2.8), encoded by glmM.
- H(+) + D-mannopyranose 6-phosphate(2-) + ADP ⇌ D-mannopyranose + ATP in the intracellular. ATP:D-mannose 6-phosphotransferase (EC 2.7.1.1, 2.7.1.7), encoded by MetaCyc_GHTI_869_MONOMER.
- H(+) + GTP + alpha-D-mannose 1-phosphate(2-) ⇌ diphosphate(3-) + GDP-alpha-D-mannose in the intracellular. GTP:alpha-D-mannose-1-phosphate guanylyltransferase (EC 2.7.7.13), encoded by MCUP_RS02020.
- H(+) + GDP-alpha-D-mannose + phosphate ⇌ H(+) + GDP(2-) + alpha-D-mannose 1-phosphate(2-) in the intracellular. GDP:D-mannose-1-phosphate guanylyltransferase (EC 2.7.7.22), encoded by MCUP_RS02020.
- H(+) + diphosphate(3-) + UDP-N-acetyl-alpha-D-glucosamine(2-) ⇌ H(+) + UTP (3-) + N-acetyl-alpha-D-glucosamine 1-phosphate(2-) in the intracellular. UTP:N-acetyl-alpha-D-glucosamine-1-phosphate uridylyltransferase (EC 2.7.7.23), encoded by spn.
- H(+) + CoA + N-acetyl-alpha-D-glucosamine 1-phosphate(2-) ⇌ acetyl-CoA(4-) + alpha-D-glucosamine 1-phosphate(1-) in the intracellular. Acetyl-CoA:D-glucosamine-1-phosphate N-acetyltransferase (EC 2.3.1.157), encoded by spn.
- L-glutamine zwitterion + beta-D-fructofuranose 6-phosphate(2-) ⇌ 2-ammonio-2-deoxy-D-glucopyranose 6-phosphate(1-) + L-glutamate in the intracellular. L-glutamine:D-fructose-6-phosphate isomerase (deaminating) (EC 2.6.1.16), encoded by glmS or MetaCyc_GHTI_647_MONOMER.
- H2O + 2-ammonio-2-deoxy-D-glucopyranose 6-phosphate(1-) ⇌ NH4(+) + beta-D-fructofuranose 6-phosphate(2-) in the intracellular. D-glucosamine-6-phosphate aminohydrolase (ketol isomerizing) (EC 3.5.99.6), encoded by glmS.